One subsystem of 290052.5 (emmamglass/ProbioticsAndWomensHealth), a genome-scale metabolic model of Acetivibrio ethanolgignens: 12 reactions and 20 genes.
The model file names no subsystems; reactions are grouped by the subsystem or pathway that their identifiers have in BiGG, VMH, KEGG or MetaCyc, so a group may be only a fragment of its pathway.
Identifiers like mas:Mahau_2250 are KEGG genes, often of other species, which seem to stand in for this genome's matching genes.

1. 2-Aminoadipic Aminotransferase, EC 2.6.1.39
   L-2-Aminoadipate + 2-Oxoglutarate <-> 2-Oxoadipate + L-Glutamate  (cytosol)
   Genes: mas:Mahau_2250 or caci:CLOAM0729 or scd:Spica_0930 or eac:EAL2_c09840 or anr:Ana3638_18210

2. Acetyl-L,L-diaminopimelate aminotransferase, EC 2.6.1.-
   N-acetyl-LL-2,6-diaminopimelate + 2-Oxoglutarate <-> L-2-Acetamido-6-oxopimelate + L-Glutamate  (cytosol)
   Genes: stea:C0679_14595

3. Acetyl-CoA:L-2,3,4,5-tetrahydrodipicolinate N2-acetyltransferase, EC 2.3.1.89
   H2O + Acetyl-CoA + tetrahydrodipicolinate <-> L-2-Acetamido-6-oxopimelate + CoA  (cytosol)
   Genes: ess:ATZ33_04960

4. N-Succinyl-LL-2,6-diaminoheptanedioate amidohydrolase, EC 3.5.1.18
   N-Succinyl-L-2,6-diaminopimelate + H2O <-> LL-2,6-Diaminopimelate + Succinate  (cytosol)
   Genes: psub:Pelsub_P2781 or eio:H9L01_04385

5. DAPE, EC 5.1.1.7
   LL-2,6-Diaminopimelate <-> meso-2,6-Diaminopimelate  (cytosol)
   Genes: acel:acsn021_11960

6. DAP-decarboxylase, EC 4.1.1.20
   meso-2,6-Diaminopimelate + H+ -> L-Lysine + CO2  (cytosol)
   Genes: caer:CSV91_01285 or ssil:SOLI23_04070 or anr:Ana3638_07675

7. Udp-N-Acetylmuramoyl-L-Alanyl-D-Glutamate:(L)-Meso-2,6-Diaminoheptanedioate Gamma-Ligase (Adp-Forming), EC 6.3.2.13
   ATP + meso-2,6-Diaminopimelate + UDP-N-acetylmuramoyl-L-alanyl-D-glutamate -> UDP-N-acetylmuramoyl-L-alanyl-D-gamma-glutamyl-meso-2-6-diaminopimelate + ADP + Phosphate + H+  (cytosol)
   Genes: blab:EYS05_09320

8. UDP-N-acetylmuramoyl-L-alanyl-D-glutamyl-meso-2,6-diaminopimeloyl-D-alanyl-D-alanine synthetase, EC 6.3.2.10, 6.3.2.15
   UDP-N-acetylmuramoyl-L-alanyl-D-gamma-glutamyl-meso-2-6-diaminopimelate + ATP + Ala-Ala <-> UDP-N-acetylmuramoyl-L-alanyl-D-glutamyl-6-carboxy-L-lysyl-D-alanyl- D-alanine + ADP + Phosphate + H+  (cytosol)
   Genes: slac:SKTS_14590 or anr:Ana3638_15640 or hmo:HM1_1592 or halk:CUU95_12670

9. Ll-Dap Aminotransferase, EC 2.6.1.83
   2-Oxoglutarate + LL-2,6-Diaminopimelate -> tetrahydrodipicolinate + H2O + L-Glutamate + H+  (cytosol)
   Genes: bprl:CL2_09750

10. (S)-2,3,4,5-tetrahydropyridine-2,6-dicarboxylate:NAD(P)+ oxidoreductase, EC 1.3.1.26
   NAD + tetrahydrodipicolinate <-> Dihydrodipicolinate + NADH + H+  (cytosol)
   Genes: coo:CCU_02860

11. (S)-2,3,4,5-tetrahydropyridine-2,6-dicarboxylate:NAD(P)+ oxidoreductase, EC 1.3.1.26
   NADP + tetrahydrodipicolinate <-> NADPH + H+ + Dihydrodipicolinate  (cytosol)
   Genes: coo:CCU_02860

12. N6-Acetyl-LL-2,6-diaminoheptanedioate amidohydrolase, EC 3.5.1.47
   N-acetyl-LL-2,6-diaminopimelate + H2O <-> LL-2,6-Diaminopimelate + Acetate  (cytosol)

Genes: mas:Mahau_2250, caci:CLOAM0729, scd:Spica_0930, eac:EAL2_c09840, anr:Ana3638_18210, caer:CSV91_01285, ssil:SOLI23_04070, anr:Ana3638_07675, slac:SKTS_14590, anr:Ana3638_15640, hmo:HM1_1592, halk:CUU95_12670, psub:Pelsub_P2781, eio:H9L01_04385, acel:acsn021_11960, bprl:CL2_09750, blab:EYS05_09320, coo:CCU_02860, stea:C0679_14595, ess:ATZ33_04960

Subsystem: Lysine biosynthesis